One subsystem of 486.36 (emmamglass/Bacterial_Pathogens_GENRE_Database), a genome-scale metabolic model of Neisseria lactamica: 53 reactions and 63 genes.
The model file names no subsystems; reactions are grouped by the subsystem or pathway that their identifiers have in BiGG, VMH, KEGG or MetaCyc, so a group may be only a fragment of its pathway.
Gene identifiers with a prefix, such as nla:NLA_19210, appear to be sequence matches in KEGG and can belong to other species.

1. Deoxycytidine Triphosphate:Dna Deoxynucleotidyltransferase (Dna-Directed), EC 2.7.7.7
   PPi → dCTP  (cytosol)
   Genes: nla:NLA_19210 or nla:NLA_15260 or cts:Ctha_0031 or mesp:C1M53_11155 or nla:NLA_18450 or tta:Theth_0585 or nme:NMB1451 or nla:NLA_7650 or aci:ACIAD1137 or dau:Daud_0562 or nmn:NMCC_1354 or wvi:Weevi_0757 or nla:NLA_7150 or nla:NLA_17650 or nla:NLA_14610

2. Dctp Deaminase, EC 3.5.4.13
   H2O + H+ + dCTP ⇌ dUTP + NH3  (cytosol)
   Genes: nla:NLA_13880

3. Dutp Pyrophosphatase, EC 3.6.1.19, 3.6.1.23
   H2O + dUTP → PPi + 2 H+ + dUMP  (cytosol)
   Genes: ngo:NGO0221 or gct:GC56T3_0826 or nla:NLA_13460

4. 5'-Nucleotidase (Dump), EC 3.1.3.5
   dUMP + H2O → Phosphate + Deoxyuridine  (cytosol)
   Genes: nmd:NMBG2136_1373 or tco:Theco_3574 or bana:BARAN1_0251 or vpn:A21D_00711

5. Deoxycytidine aminohydrolase, EC 3.5.4.14, 3.5.4.5
   Deoxycytidine + H2O + H+ ⇌ Deoxyuridine + NH3  (cytosol)
   Genes: dau:Daud_2046

6. ATP:dUMP phosphotransferase, EC 2.7.4.4, 2.7.4.9
   ATP + H+ + dUMP ⇌ ADP + dUDP  (cytosol)
   Genes: nla:NLA_15720

7. 2'-Deoxyuridine 5'-diphosphate:oxidized-thioredoxin, EC 1.17.4.1
   UDP + trdrd ⇌ dUDP + H2O + trdox  (cytosol)
   Genes: ncz:NCTC10294_00804 or nla:NLA_11270

8. Dudp Phosphotransferase, EC 2.7.4.6
   ATP + dUDP ⇌ ADP + dUTP  (cytosol)
   Genes: nla:NLA_11420

9. Thioredoxin Reductase (Nadph), EC 1.6.4.5, 1.8.1.9
   NADPH + H+ + trdox ⇌ NADP + trdrd  (cytosol)
   Genes: ipo:Ilyop_2474 or myv:G155_13275 or sali:L593_11230 or nla:NLA_11590 or git:C6V83_10585 or hdl:HALDL1_09755

10. 2'-Deoxycytidine diphosphate:oxidized-thioredoxin 2'-oxidoreductase, EC 1.17.4.1
   CDP + trdrd ⇌ dCDP + H2O + trdox  (cytosol)
   Genes: ncz:NCTC10294_00804 or nla:NLA_11270

11. Dcdp Phosphotransferase, EC 2.7.4.6
   ATP + dCDP ⇌ ADP + dCTP  (cytosol)
   Genes: nla:NLA_11420

12. Cytidylate Kinase, EC 2.7.4.14, 2.7.4.25
   ATP + H+ + dCMP ⇌ ADP + dCDP  (cytosol)
   Genes: nla:NLA_11350

13. 5,10-Methylenetetrahydrofolate:dUMP C-methyltransferase, EC 2.1.1.45
   5-10-Methylenetetrahydrofolate + dUMP → dTMP + Dihydrofolate  (cytosol)
   Genes: nla:NLA_5640

14. 5'-nucleotidase (dTMP), EC 3.1.3.35, 3.1.3.5
   dTMP + H2O → Thymidine + Phosphate  (cytosol)
   Genes: nmd:NMBG2136_1373 or tco:Theco_3574 or bana:BARAN1_0251 or vpn:A21D_00711

15. Thymidylate Kinase, EC 2.7.4.12, 2.7.4.13, 2.7.4.9
   ATP + H+ + dTMP ⇌ dTDP + ADP  (cytosol)
   Genes: nla:NLA_15720

16. Dtdp Phosphotransferase, EC 2.7.4.6
   ATP + dTDP ⇌ ADP + TTP  (cytosol)
   Genes: nla:NLA_11420

17. Deoxythymidine Triphosphate:Dna Deoxynucleotidyltransferase (Dna-Directed), EC 2.7.7.7
   PPi → TTP  (cytosol)
   Genes: nla:NLA_19210 or nla:NLA_15260 or cts:Ctha_0031 or mesp:C1M53_11155 or nla:NLA_18450 or tta:Theth_0585 or nme:NMB1451 or nla:NLA_7650 or aci:ACIAD1137 or dau:Daud_0562 or nmn:NMCC_1354 or wvi:Weevi_0757 or nla:NLA_7150 or nla:NLA_17650 or nla:NLA_14610

18. CARBPSYN-RXN, EC 6.3.5.5
   H2CO3 + H2O + 2 ATP + L-Glutamine → Carbamoylphosphate + 2 ADP + Phosphate + L-Glutamate + 2 H+  (cytosol)
   Genes: nmn:NMCC_0373 or haxi:HAALTHF_04080n or nla:NLA_17990

19. ASPCARBTRANS-RXN, EC 2.1.3.2
   L-Aspartate + Carbamoylphosphate → N-Carbamoyl-L-aspartate + Phosphate + H+  (cytosol)
   Genes: nla:NLA_0470 or nmc:NMC0098

20. Dihydroorotase, EC 3.5.2.3
   H+ + N-Carbamoyl-L-aspartate ⇌ H2O + S-Dihydroorotate  (cytosol)
   Genes: ncz:NCTC10294_00316

21. (S)-Dihydroorotate:Nad+ Oxidoreductase, EC 1.3.1.14, 1.3.3.2
   S-Dihydroorotate + NAD ⇌ Orotate + NADH + H+  (cytosol)
   Genes: metk:FVF72_05515

22. OPRT, EC 2.4.2.10
   PPi + H+ + Orotidylic acid ⇌ PRPP + Orotate  (cytosol)
   Genes: nmi:NMO_0292

23. UMP diphosphorylase, EC 2.4.2.9
   Uracil + PRPP → PPi + H+ + UMP  (cytosol)
   Genes: nla:NLA_14560

24. Ump Kinase, EC 2.7.4.14, 2.7.4.22, 2.7.4.4
   UMP + ATP + H+ ⇌ ADP + UDP  (cytosol)
   Genes: nsi:A6J88_04300 or nla:NLA_11350

25. Rxnqt-4150, EC 3.1.3.5
   H2O + UMP → Phosphate + Uridine  (cytosol)
   Genes: nmd:NMBG2136_1373 or tco:Theco_3574 or bana:BARAN1_0251 or vpn:A21D_00711

26. Cytidine Deaminase, EC 3.5.4.5
   Cytidine + H2O + H+ ⇌ Uridine + NH3  (cytosol)
   Genes: dau:Daud_2046

27. (S)-dihydroorotate:quinone oxidoreductase, EC 1.3.5.2
   Chinone + S-Dihydroorotate ⇌ Quinol + Orotate  (cytosol)
   Genes: nla:NLA_1860

28. UTP:RNA uridylyltransferase, EC 2.7.7.48, 2.7.7.52, 2.7.7.6
   PPi → UTP  (cytosol)
   Genes: coo:CCU_27490 or nla:NLA_0710 or nla:NLA_1100 or nla:NLA_0700 or nme:NMB1660

29. CTP aminohydrolase, EC 3.5.4.13
   H2O + CTP + H+ ⇌ NH3 + UTP  (cytosol)
   Genes: nla:NLA_13880

30. CTP synthase, EC 6.3.4.2
   H2O + ATP + L-Glutamine + UTP → ADP + Phosphate + L-Glutamate + CTP + 2 H+  (cytosol)
   Genes: hhm:BN341_18130 or nla:NLA_7300

31. ATP:CDP phosphotransferase, EC 2.7.4.6
   ATP + CDP ⇌ ADP + CTP  (cytosol)
   Genes: nla:NLA_11420

32. Utp:Ammonia Ligase (Adp-Forming), EC 6.3.4.2
   ATP + NH3 + UTP → ADP + Phosphate + CTP + 2 H+  (cytosol)
   Genes: hhm:BN341_18130 or nla:NLA_7300

33. ATP:UDP phosphotransferase, EC 2.7.4.6
   ATP + UDP ⇌ ADP + UTP  (cytosol)
   Genes: nla:NLA_11420

34. Ctp:Rna Cytidylyltransferase (Dna-Directed), EC 2.7.7.48, 2.7.7.6
   PPi → CTP  (cytosol)
   Genes: coo:CCU_27490 or nla:NLA_0710 or nla:NLA_1100 or nla:NLA_0700 or nme:NMB1660

35. Polyribonucleotide:Phosphate Uridylyltransferase, EC 2.7.7.8
   Phosphate → UDP  (cytosol)
   Genes: caqa:MICH65_0286 or nla:NLA_14720

36. Polyribonucleotide:Phosphate Cytidylyltransferase, EC 2.7.7.8
   Phosphate → CDP  (cytosol)
   Genes: caqa:MICH65_0286 or nla:NLA_14720

37. Cytidylate Kinase, EC 2.7.4.14, 2.7.4.25
   ATP + CMP + H+ ⇌ ADP + CDP  (cytosol)
   Genes: nla:NLA_11350

38. 5,6-Dihydrouracil:NAD+ oxidoreductase, EC 1.3.1.1
   Hydrouracil + NAD ⇌ Uracil + NADH + H+  (cytosol)
   Genes: cpor:BED41_04860

39. 5,6-Dihydrothymine:NAD+ oxidoreductase, EC 1.3.1.1
   Dihydrothymine + NAD ⇌ Thymine + NADH + H+  (cytosol)
   Genes: cpor:BED41_04860

40. 5-Methylcytosine aminohydrolase, EC 3.5.4.1
   5-Methylcytosine + H2O + H+ ⇌ Thymine + NH3  (cytosol)
   Genes: nma:NMA1129

41. 5'-Nucleotidase (Dcmp), EC 3.1.3.-, 3.1.3.5
   dCMP + H2O → Phosphate + Deoxycytidine  (cytosol)
   Genes: nmd:NMBG2136_1373 or tco:Theco_3574 or bana:BARAN1_0251 or vpn:A21D_00711

42. Cytidine-5'-Monophosphate Phosphohydrolase, EC 3.1.3.5, 3.1.3.91
   CMP + H2O → Phosphate + Cytidine  (cytosol)
   Genes: nmd:NMBG2136_1373 or tco:Theco_3574 or bana:BARAN1_0251 or vpn:A21D_00711

43. 3-Hydroxypropionate:Nadp+ Oxidoreductase, EC 1.1.1.-, 1.1.1.298
   Hydracrylic acid + NADP ⇌ 3-Oxopropanoate + NADPH + H+  (cytosol)
   Genes: nma:NMA1120

44. P1,P4-Bis(5'-Uridyl)-Tetraphosphate Uridylohydrolase, EC 3.6.1.17
   UppppU + H2O → UTP + H+ + UMP  (cytosol)
   Genes: ttn:TTX_1445

45. ODCase, EC 4.1.1.23
   Orotidylic acid + H+ → CO2 + UMP  (cytosol)
   Genes: nfv:FAH67_02420

46. Atp:2'-Deoxy-5-Hydroxymethylcytidine-5'-Diphosphate Phosphotransferase, EC 2.7.4.6
   2'-Deoxy-5-hydroxymethylcytidine-5'-diphosphate + ATP ⇌ 2'-Deoxy-5-hydroxymethylcytidine-5'-triphosphate + ADP  (cytosol)
   Genes: nla:NLA_11420

47. Cytidine-5'-Monophosphate Phosphoribohydrolase, EC 3.2.2.10
   H2O + CMP ⇌ Cytosine + alpha-D-Ribose 5-phosphate  (cytosol)
   Genes: pdag:4362423_00878

48. Cytosine aminohydrolase, EC 3.5.4.1
   Cytosine + H2O + H+ → NH3 + Uracil  (cytosol)
   Genes: nma:NMA1129

49. R09982
   (2Z)-3-aminoprop-2-enoate → (2Z)-3-aminoprop-2-eneperoxoic acid  (cytosol)
   Genes: rpx:Rpdx1_4362

50. 2',3'-Cyclic UMP 3'-nucleotidohydrolase, EC 3.1.4.16
   2',3'-Cyclic UMP + H2O ⇌ 3'-UMP + H+  (cytosol)
   Genes: vpn:A21D_00711

51. 3'-nucleotidase (3'-UMP), EC 3.1.3.6
   H2O + 3'-UMP → Phosphate + Uridine  (cytosol)
   Genes: vpn:A21D_00711

52. 2',3'-Cyclic CMP 3'-nucleotidohydrolase, EC 3.1.4.16
   2',3'-Cyclic CMP + H2O ⇌ 3'-CMP + H+  (cytosol)
   Genes: vpn:A21D_00711

53. 3'-nucleotidase (3'-cMP), EC 3.1.3.6
   H2O + 3'-CMP → Phosphate + Cytidine  (cytosol)
   Genes: vpn:A21D_00711

Genes: nla:NLA_19210, nla:NLA_15260, cts:Ctha_0031, mesp:C1M53_11155, nla:NLA_18450, tta:Theth_0585, nme:NMB1451, nla:NLA_7650, aci:ACIAD1137, dau:Daud_0562, nmn:NMCC_1354, wvi:Weevi_0757, nla:NLA_7150, nla:NLA_17650, nla:NLA_14610, nmn:NMCC_0373, haxi:HAALTHF_04080n, nla:NLA_17990, nla:NLA_0470, nmc:NMC0098, metk:FVF72_05515, dau:Daud_2046, coo:CCU_27490, nla:NLA_0710, nla:NLA_1100, nla:NLA_0700, nme:NMB1660, caqa:MICH65_0286, nla:NLA_14720, ipo:Ilyop_2474, myv:G155_13275, sali:L593_11230, nla:NLA_11590, git:C6V83_10585, hdl:HALDL1_09755, nla:NLA_13880, cpor:BED41_04860, ncz:NCTC10294_00804, nla:NLA_11270, nsi:A6J88_04300, nla:NLA_11350, nmd:NMBG2136_1373, tco:Theco_3574, bana:BARAN1_0251, vpn:A21D_00711, nma:NMA1120, ttn:TTX_1445, hhm:BN341_18130, nla:NLA_7300, nma:NMA1129, nla:NLA_15720, ncz:NCTC10294_00316, nla:NLA_5640, ngo:NGO0221, gct:GC56T3_0826, nla:NLA_13460, nfv:FAH67_02420, nla:NLA_11420, pdag:4362423_00878, rpx:Rpdx1_4362, nmi:NMO_0292, nla:NLA_14560, nla:NLA_1860

Subsystem: Pyrimidine metabolism